Lreu_ca_gp (Lactobacillus_reuteri_MM41A_GEM): Aromatic Compounds Degradation, Toluene Pathway
Organism: Limosilactobacillus reuteri
4 reactions and 2 genes.
The model file names no subsystems; reactions are grouped by the subsystem or pathway that their identifiers have in BiGG, VMH, KEGG or MetaCyc, so a group may be only a fragment of its pathway.

reaction | equation | compartment | EC | gene rule | PMID
CAT23DOX: Catechol 2 3 dioxygenase | O2 + Catechol => 2-Hydroxymuconate semialdehyde | cytosol | 1.13.11.2 | - | -
HMSD: 2 Hydroxymuconate semialdehyde | H2O + NAD+ + 2-Hydroxymuconate semialdehyde => 3 H+ + NADH + 2-Hydroxymuconate | cytosol | 1.2.1.85 | - | -
4OT: 4 oxalocrotonate tautomerase | 2-Hydroxymuconate <=> 4-oxalocrotonate | cytosol | 5.3.2.6 | G_MBLCLPDI_01193 | -
4OD: 4 oxalocrotonate decarboxylase | H+ + 4-oxalocrotonate => CO2 + 2-Oxopent-4-enoate | cytosol | - | G_MBLCLPDI_00859 | -

Genes: G_MBLCLPDI_00859, G_MBLCLPDI_01193